AGORA2 Escherichia coli 97 0264: N-glycan degradation
Organism: Escherichia coli 97 0264
6 reactions and 6 genes.

- CMP-N-acetyl-beta-neuraminate(2-) + alpha-N-acetylneuraminosyl-(2->3)-beta-D-galactosyl-(1->4)-beta-D-glucosylceramide(1-) <=> CMP + GD3 + proton in the cytosol. CMP-N-acetylneuraminate:alpha-N-acetylneuraminyl-2,3-beta-D-galactoside alpha-2,8-N-acetylneuraminyltransferase, encoded by WP_000347235.1 or EC970264_RS22615.
- alpha-N-Acetylneuraminyl-2,3-beta-D-galactosyl-R + CMP-N-acetyl-beta-neuraminate(2-) <=> alpha-N-Acetylneuraminyl-2,8-alpha-N-acetylneuraminyl-2,3-beta-D- galactosyl-R + CMP + proton in the cytosol. CMP-N-acetylneuraminate:alpha-N-acetylneuraminyl-2,3-beta-D-galactoside alpha-2,8-N-acetylneuraminyltransferase, encoded by EC970264_RS22615 or WP_000347235.1.
- N-acetylneuraminate + GT1b <=> GQ1 + Water in the cytosol. Acylneuraminyl hydrolase, encoded by WP_000871517.1.
- N-acetylneuraminate + D-galactosyl-N-acylsphingosine + proton <=> N-Acetylneuraminyl-Galactosylceramide + Water in the cytosol. Acylneuraminyl hydrolase, encoded by WP_000871517.1.
- ganglioside GM1 + Water <=> N-Acetyl-D-galactosaminyl-1,4-beta-N-acetylneuraminyl-2,3-alpha-D- galactosyl-1,4-beta-D-glucosylceramide + D-Galactose in the cytosol. D-Galactosyl-N-acetyl-D-galactosaminyl-(N-acetylneuraminyl)-D- galactosyl-D-glucosylceramide galactohydrolase, encoded by EC970264_RS22980.
- D-Galactosyl-1,4-beta-D-glucosyl-R + UDP-D-galactose(2-) <=> D-Galactosyl-1,3-beta-D-galactosyl-1,4-beta-D-glucosyl-R + proton + UDP in the cytosol. UDP-alpha-D-galactose:D-galactosyl-(1->4)-beta-D-glucosyl-R 3-beta-galactosyltransferase, encoded by EC970264_RS24775 or WP_000139667.1.